Pathway: Pyrimidine metabolism - Enterobacter sp. R4-368
KEGG pathway enr00240
Organism: Enterobacter sp. R4-368 (Prokaryotes > Bacteria > Enterobacteria > Enterobacter)
Genes are placed on KEGG's reference pathway by orthology. The organism may not use every step.
Class: Metabolism > Nucleotide metabolism

## De novo pyrimidine biosynthesis, glutamine (+ PRPP) => UMP (module M00051, complete in this genome)
1) L-Glutamine => Carbamoyl phosphate. 2 ATP + L-Glutamine + HCO3- + H2O <=> 2 ADP + Orthophosphate + L-Glutamate + Carbamoyl phosphate (R00575, EC 6.3.5.5). Catalysed by carbamoyl-phosphate synthase large subunit: carB (H650_19060); carbamoyl-phosphate synthase small subunit: H650_19055.
2) Carbamoyl phosphate => N-Carbamoyl-L-aspartate. Carbamoyl phosphate + L-Aspartate <=> Orthophosphate + N-Carbamoyl-L-aspartate (R01397, EC 2.1.3.2). Catalysed by aspartate carbamoyltransferase catalytic subunit: H650_17960; aspartate carbamoyltransferase regulatory subunit: H650_17955.
3) N-Carbamoyl-L-aspartate <=> (S)-Dihydroorotate. (S)-Dihydroorotate + H2O <=> N-Carbamoyl-L-aspartate (R01993, EC 3.5.2.3). Catalysed by dihydroorotase: H650_17875, H650_24390.
4) (S)-Dihydroorotate <=> Orotate. (S)-Dihydroorotate + Quinone <=> Orotate + Hydroquinone (R01868, EC 1.3.5.2). Catalysed by dihydroorotate dehydrogenase: H650_23515.
5) Orotate + 5-Phospho-alpha-D-ribose 1-diphosphate <=> Orotidine 5'-phosphate. Orotidine 5'-phosphate + Diphosphate <=> Orotate + 5-Phospho-alpha-D-ribose 1-diphosphate (R01870, EC 2.4.2.10). Catalysed by orotate phosphoribosyltransferase: pyrE (H650_14550).
6) Orotidine 5'-phosphate => UMP. Orotidine 5'-phosphate <=> UMP + CO2 (R00965, EC 4.1.1.23). Catalysed by orotidine-5'-phosphate decarboxylase: H650_01945.

## Pyrimidine deoxyribonucleotide biosynthesis, UDP => dTTP (module M00938, complete in this genome)
1) UDP => dUDP. dUDP + Thioredoxin disulfide + H2O <=> Thioredoxin + UDP (R02018, EC 1.17.4.1). Catalysed by ribonucleoside-diphosphate reductase alpha chain: H650_07145, H650_09505; ribonucleoside-diphosphate reductase beta chain: H650_07150, H650_09510.
2) dUDP <=> dUTP. ATP + dUDP <=> ADP + dUTP (R02331, EC 2.7.4.6). Catalysed by nucleoside-diphosphate kinase: H650_08395.
3) dUTP => dUMP. dUTP + H2O <=> dUMP + Diphosphate (R02100, EC 3.6.1.23). Catalysed by dUTP diphosphatase: H650_14535.
4) dUMP => dTMP. dUMP + 5,10-Methylenetetrahydrofolate <=> Dihydrofolate + dTMP (R02101, EC 2.1.1.45). Catalysed by thymidylate synthase: H650_10345.
5) dTMP => dTDP. ATP + dTMP <=> ADP + dTDP (R02094, EC 2.7.4.9). Catalysed by dTMP kinase: H650_24590.
6) dTDP <=> dTTP. ATP + dTDP <=> ADP + dTTP (R02093, EC 2.7.4.6). Catalysed by nucleoside-diphosphate kinase: H650_08395.

## Pyrimidine ribonucleotide biosynthesis, UMP => UDP/UTP,CDP/CTP (module M00052, complete in this genome)
1) UMP <=> UDP. ATP + UMP <=> ADP + UDP (R00158, EC 2.7.4.22). Catalysed by uridylate kinase: H650_19635.
2) UDP <=> UTP. ATP + UDP <=> ADP + UTP (R00156, EC 2.7.4.6). Catalysed by nucleoside-diphosphate kinase: H650_08395.
3) UTP => CTP. ATP + UTP + Ammonia <=> ADP + Orthophosphate + CTP (R00571, EC 6.3.4.2). Catalysed by CTP synthase: pyrG (H650_20005). Alternatively: ATP + UTP + L-Glutamine + H2O <=> ADP + Orthophosphate + CTP + L-Glutamate (R00573, EC 6.3.4.2). Catalysed by CTP synthase: pyrG.
4) CTP <=> CDP. ATP + CDP <=> ADP + CTP (R00570, EC 2.7.4.6). Catalysed by nucleoside-diphosphate kinase: H650_08395.

## Deoxyribonucleotide biosynthesis, ADP/GDP/CDP/UDP => dATP/dGTP/dCTP/dUTP (module M00053, complete in this genome)
1) ADP => dADP. dADP + Thioredoxin disulfide + H2O <=> Thioredoxin + ADP (R02017, EC 1.17.4.1). Catalysed by ribonucleoside-diphosphate reductase alpha chain: H650_07145, H650_09505; ribonucleoside-diphosphate reductase beta chain: H650_07150, H650_09510.
2) dADP => dATP. ATP + dADP <=> ADP + dATP (R01137, EC 2.7.4.6). Catalysed by nucleoside-diphosphate kinase: H650_08395.
3) New starting compound: GDP => dGDP. dGDP + Thioredoxin disulfide + H2O <=> GDP + Thioredoxin (R02019, EC 1.17.4.1). Catalysed by ribonucleoside-diphosphate reductase alpha chain: H650_07145, H650_09505; ribonucleoside-diphosphate reductase beta chain: H650_07150, H650_09510.
4) dGDP => dGTP. ATP + dGDP <=> ADP + dGTP (R01857, EC 2.7.4.6). Catalysed by nucleoside-diphosphate kinase: H650_08395.
5) New starting compound: CDP => dCDP. dCDP + Thioredoxin disulfide + H2O <=> Thioredoxin + CDP (R02024, EC 1.17.4.1). Catalysed by ribonucleoside-diphosphate reductase alpha chain: H650_07145, H650_09505; ribonucleoside-diphosphate reductase beta chain: H650_07150, H650_09510.
6) dCDP <=> dCTP. ATP + dCDP <=> ADP + dCTP (R02326, EC 2.7.4.6). Catalysed by nucleoside-diphosphate kinase: H650_08395.
7) New starting compound: UDP => dUDP. Reaction R02018 (H650_07145, H650_09505, H650_07150, H650_09510), as in step 1 of module M00938.
8) dUDP <=> dUTP. Reaction R02331 (H650_08395), as in step 2 of module M00938.

## Further reactions
  3-Oxopropanoate => 3-Hydroxypropanoate. 3-Hydroxypropanoate + NADP+ <=> 3-Oxopropanoate + NADPH + H+ (R09289, EC 1.1.1.-). Catalysed by 3-hydroxy acid dehydrogenase / malonic semialdehyde reductase: H650_03490.
  Uracil => UMP. UMP + Diphosphate <=> Uracil + 5-Phospho-alpha-D-ribose 1-diphosphate (R00966, EC 2.4.2.9). Catalysed by uracil phosphoribosyltransferase: upp (H650_08265).
  UMP => Uridine. UMP + H2O <=> Uridine + Orthophosphate (R00963, EC 3.1.3.5, 3.1.3.-). Catalysed by 5'-nucleotidase: H650_22160; 5'/3'-nucleotidase: surE (H650_10185); pyrimidine 5'-nucleotidase: H650_18790; 5'-nucleotidase / UDP-sugar diphosphatase: ushA (H650_20995).
  Uridine => UMP. ATP + Uridine <=> ADP + UMP (R00964, EC 2.7.1.48). Catalysed by uridine kinase: H650_06180.
  UMP => Uracil. UMP + H2O <=> Uracil + D-Ribose 5-phosphate (R12955, EC 3.2.2.10). Catalysed by pyrimidine/purine-5'-nucleotide nucleosidase: H650_19935.
  Uridine => UMP. UTP + Uridine <=> UDP + UMP (R00967). Catalysed by uridine kinase: H650_06180.
  Uridine => UMP. GTP + Uridine <=> GDP + UMP (R00968, EC 2.7.1.48). Catalysed by uridine kinase: H650_06180.
  Uridine => UMP. ITP + Uridine <=> IDP + UMP (R00970). Catalysed by uridine kinase: H650_06180.
  Uridine => Uracil. Uridine + H2O <=> Uracil + D-Ribose (R01080, EC 3.2.2.3, 3.2.2.8). Catalysed by non-specific riboncleoside hydrolase: H650_19040.
  Uridine <=> Uracil. Uridine + Orthophosphate <=> Uracil + alpha-D-Ribose 1-phosphate (R01876, EC 2.4.2.2, 2.4.2.3). Catalysed by uridine phosphorylase: H650_16300; purine/pyrimidine-nucleoside phosphorylase: H650_20395.
  Uridine => UMP. dGTP + Uridine <=> dGDP + UMP (R01880). Catalysed by uridine kinase: H650_06180.
  Uridine => UMP. dTTP + Uridine <=> dTDP + UMP (R02097). Catalysed by uridine kinase: H650_06180.
  Uridine => UMP. dCTP + Uridine <=> dCDP + UMP (R02327). Catalysed by uridine kinase: H650_06180.
  Uridine => UMP. dUTP + Uridine <=> dUDP + UMP (R02332). Catalysed by uridine kinase: H650_06180.
  dUMP => dUDP. ATP + dUMP <=> ADP + dUDP (R02098, EC 2.7.4.9). Catalysed by dTMP kinase: H650_24590.
  dUMP => Deoxyuridine. dUMP + H2O <=> Deoxyuridine + Orthophosphate (R02102, EC 3.1.3.5, 3.1.3.89, 3.1.3.-). Catalysed by 5'-nucleotidase: H650_22160; 5'/3'-nucleotidase: surE; 5'-deoxynucleotidase: H650_07330; pyrimidine 5'-nucleotidase: H650_18790; 5'-nucleotidase / UDP-sugar diphosphatase: ushA.
  Deoxyuridine => dUMP. ATP + Deoxyuridine <=> ADP + dUMP (R02099, EC 2.7.1.21). Catalysed by thymidine kinase: H650_01730.
  Deoxyuridine <=> Uracil. Deoxyuridine + Orthophosphate <=> Uracil + 2-Deoxy-D-ribose 1-phosphate (R02484, EC 2.4.2.3, 2.4.2.4). Catalysed by uridine phosphorylase: H650_16300; thymidine phosphorylase: H650_18835.
  dTMP => Thymidine. dTMP + H2O <=> Thymidine + Orthophosphate (R01569, EC 3.1.3.5, 3.1.3.89, 3.1.3.-). Catalysed by 5'-nucleotidase: H650_22160; 5'/3'-nucleotidase: surE; 5'-deoxynucleotidase: H650_07330; pyrimidine 5'-nucleotidase: H650_18790; 5'-nucleotidase / UDP-sugar diphosphatase: ushA.
  Thymidine => dTMP. ATP + Thymidine <=> ADP + dTMP (R01567, EC 2.7.1.21). Catalysed by thymidine kinase: H650_01730.
  dTMP => Thymine. dTMP + H2O <=> Thymine + 2-Deoxy-D-ribose 1-phosphate (R12956, EC 3.2.2.10). Catalysed by pyrimidine/purine-5'-nucleotide nucleosidase: H650_19935.
  Thymidine <=> Thymine + 2-Deoxy-D-ribose 1-phosphate. Thymidine + Orthophosphate <=> Thymine + 2-Deoxy-D-ribose 1-phosphate (R01570, EC 2.4.2.2, 2.4.2.4). Catalysed by thymidine phosphorylase: H650_18835; purine/pyrimidine-nucleoside phosphorylase: H650_20395.
  dTTP => dTMP. dTTP + H2O <=> dTMP + Diphosphate (R11323, EC 3.6.1.9, 3.6.1.-). Catalysed by nucleoside triphosphate diphosphatase: mazG (H650_20000); nucleoside triphosphate pyrophosphatase: H650_12710.
  UTP => UMP. UTP + H2O <=> UMP + Diphosphate (R00662, EC 3.6.1.9, 3.6.1.-). Catalysed by nucleoside triphosphate diphosphatase: mazG; nucleoside triphosphate pyrophosphatase: H650_12710; UTP pyrophosphatase: H650_12065.
  UTP => dUTP. UTP + Formate <=> dUTP + CO2 + H2O (R11635, EC 1.1.98.6). Catalysed by ribonucleoside-triphosphate reductase (formate): H650_17915.
  CTP => CMP. CTP + H2O <=> CMP + Diphosphate (R00515, EC 3.6.1.65, 3.6.1.9, 3.6.1.-). Catalysed by nucleoside triphosphate diphosphatase: mazG; nucleoside triphosphate pyrophosphatase: H650_12710; (d)CTP diphosphatase: H650_04435.
  CMP => Cytosine. CMP + H2O <=> Cytosine + D-Ribose 5-phosphate (R00510, EC 3.2.2.10). Catalysed by pyrimidine/purine-5'-nucleotide nucleosidase: H650_19935.
  Cytosine => Uracil. Cytosine + H2O <=> Uracil + Ammonia (R00974, EC 3.5.4.1). Catalysed by cytosine/creatinine deaminase: H650_13290.
  Cytosine <=> Cytidine. Cytidine + Orthophosphate <=> Cytosine + alpha-D-Ribose 1-phosphate (R02296, EC 2.4.2.2). Catalysed by purine/pyrimidine-nucleoside phosphorylase: H650_20395.
  Cytidine => CMP. ATP + Cytidine <=> ADP + CMP (R00513, EC 2.7.1.48). Catalysed by uridine kinase: H650_06180.
  CMP => Cytidine. CMP + H2O <=> Cytidine + Orthophosphate (R00511, EC 3.1.3.5, 3.1.3.-). Catalysed by 5'-nucleotidase: H650_22160; 5'/3'-nucleotidase: surE; pyrimidine 5'-nucleotidase: H650_18790; 5'-nucleotidase / UDP-sugar diphosphatase: ushA.
  Cytidine => CMP. UTP + Cytidine <=> UDP + CMP (R00516). Catalysed by uridine kinase: H650_06180.
  CMP <=> CDP. ATP + CMP <=> ADP + CDP (R00512, EC 2.7.4.25). Catalysed by CMP/dCMP kinase: cmk (H650_23375).
  dCTP => dCMP. dCTP + H2O <=> dCMP + Diphosphate (R01668, EC 3.6.1.65). Catalysed by (d)CTP diphosphatase: H650_04435.
  dCMP => Deoxycytidine. dCMP + H2O <=> Deoxycytidine + Orthophosphate (R01664, EC 3.1.3.5, 3.1.3.89, 3.1.3.-). Catalysed by 5'-nucleotidase: H650_22160; 5'/3'-nucleotidase: surE; 5'-deoxynucleotidase: H650_07330; pyrimidine 5'-nucleotidase: H650_18790; 5'-nucleotidase / UDP-sugar diphosphatase: ushA.
  dCMP <=> dCDP. ATP + dCMP <=> ADP + dCDP (R01665, EC 2.7.4.25). Catalysed by CMP/dCMP kinase: cmk.
  2'-Deoxy-5-hydroxymethylcytidine-5'-diphosphate => 2'-Deoxy-5-hydroxymethylcytidine-5'-triphosphate. 2'-Deoxy-5-hydroxymethylcytidine-5'-diphosphate + ATP <=> 2'-Deoxy-5-hydroxymethylcytidine-5'-triphosphate + ADP (R00139, EC 2.7.4.6). Catalysed by nucleoside-diphosphate kinase: H650_08395.
  Deoxycytidine => Deoxyuridine. Deoxycytidine + H2O <=> Deoxyuridine + Ammonia (R02485, EC 3.5.4.5). Catalysed by cytidine deaminase: H650_06490.
  dCTP => dUTP. dCTP + H2O <=> dUTP + Ammonia (R02325, EC 3.5.4.13). Catalysed by dCTP deaminase: H650_06175.
  Cytidine => CMP. GTP + Cytidine <=> GDP + CMP (R00517, EC 2.7.1.48). Catalysed by uridine kinase: H650_06180.
  Cytidine => CMP. dATP + Cytidine <=> dADP + CMP (R01548). Catalysed by uridine kinase: H650_06180.
  Cytidine => Uridine. Cytidine + H2O <=> Uridine + Ammonia (R01878, EC 3.5.4.5). Catalysed by cytidine deaminase: H650_06490.
  Cytidine => CMP. dGTP + Cytidine <=> dGDP + CMP (R02091). Catalysed by uridine kinase: H650_06180.
  Cytidine => Cytosine. Cytidine + H2O <=> Cytosine + D-Ribose (R02137, EC 3.2.2.8). Catalysed by non-specific riboncleoside hydrolase: H650_19040.
  Cytidine => CMP. dCTP + Cytidine <=> dCDP + CMP (R02371). Catalysed by uridine kinase: H650_06180.
  Cytidine => CMP. dUTP + Cytidine <=> dUDP + CMP (R02372). Catalysed by uridine kinase: H650_06180.
  CTP => dCTP. CTP + Formate <=> dCTP + CO2 + H2O (R11636, EC 1.1.98.6). Catalysed by ribonucleoside-triphosphate reductase (formate): H650_17915.
  5-Methylcytosine => Thymine. 5-Methylcytosine + H2O <=> Thymine + Ammonia (R01411, EC 3.5.4.1). Catalysed by cytosine/creatinine deaminase: H650_13290.
  2',3'-Cyclic UMP => 3'-UMP. 2',3'-Cyclic UMP + H2O <=> 3'-UMP (R03538, EC 3.1.4.16). Catalysed by 2',3'-cyclic-nucleotide 2'-phosphodiesterase / 3'-nucleotidase: cpdB (H650_17720).
  3'-UMP => Uridine. 3'-UMP + H2O <=> Uridine + Orthophosphate (R01877, EC 3.1.3.6). Catalysed by 2',3'-cyclic-nucleotide 2'-phosphodiesterase / 3'-nucleotidase: cpdB; 5'/3'-nucleotidase: surE.
  2',3'-Cyclic CMP => 3'-CMP. 2',3'-Cyclic CMP + H2O <=> 3'-CMP (R03929, EC 3.1.4.16). Catalysed by 2',3'-cyclic-nucleotide 2'-phosphodiesterase / 3'-nucleotidase: cpdB.
  3'-CMP => Cytidine. 3'-CMP + H2O <=> Cytidine + Orthophosphate (R02370, EC 3.1.3.6). Catalysed by 2',3'-cyclic-nucleotide 2'-phosphodiesterase / 3'-nucleotidase: cpdB; 5'/3'-nucleotidase: surE.

## Modules complete in this genome
  De novo pyrimidine biosynthesis, glutamine (+ PRPP) => UMP (M00051)
  Pyrimidine ribonucleotide biosynthesis, UMP => UDP/UTP,CDP/CTP (M00052)
  Deoxyribonucleotide biosynthesis, ADP/GDP/CDP/UDP => dATP/dGTP/dCTP/dUTP (M00053)
  Pyrimidine deoxyribonucleotide biosynthesis, UDP => dTTP (M00938)
